One subsystem of Lactobacillus parabuchneri strain FAM23166 (Tjmoutinho/Lactobacillus), a genome-scale metabolic model of Lentilactobacillus parabuchneri: 10 reactions and 9 genes.
The model file names no subsystems; reactions are grouped by the subsystem or pathway that their identifiers have in BiGG, VMH, KEGG or MetaCyc, so a group may be only a fragment of its pathway.

- ATP + 4--cytidine5-diphospho-2-C-methyl-D-erythritol ⇌ ADP + H+ + 2-phospho-4--cytidine5-diphospho-2-C-methyl-D-erythritol in the cytosol. ATP:4-(Cytidine 5'-diphospho)-2-C-methyl-D-erythritol 2-phosphotransferase (EC 2.7.1.148), encoded by 152331_._23_._peg_._1741.
- ATP + Mevalonic acid ⇌ ADP + H+ + 5-phosphomevalonate in the cytosol. ATP:(R)-mevalonate 5-phosphotransferase (EC 2.7.1.36), encoded by 152331_._23_._peg_._2390 or 152331_._23_._peg_._1085.
- ATP + H+ + 5-phosphomevalonate ⇌ ADP + 5-diphosphomevalonate in the cytosol. ATP:(R)-5-phosphomevalonate phosphotransferase (EC 2.7.4.2), encoded by 152331_._23_._peg_._2392.
- ATP + 5-diphosphomevalonate → ADP + Phosphate + CO2 + Isopentenyldiphosphate in the cytosol. ATP:(R)-5-diphosphomevalonate carboxy-lyase (adding ATP; isopentenyl-diphosphate-forming) (EC 4.1.1.33), encoded by 152331_._23_._peg_._2391.
- Isopentenyldiphosphate ⇌ DMAPP in the cytosol. Isopentenyl-diphosphate delta3-delta2-isomerase (EC 5.3.3.2), encoded by 152331_._23_._peg_._2393.
- Isopentenyldiphosphate + DMAPP → PPi + H+ + Geranyldiphosphate in the cytosol. Dimethylallyl-diphosphate:isopentenyl-diphosphate (EC 2.5.1.1), encoded by 152331_._23_._peg_._2314.
- Isopentenyldiphosphate + Geranyldiphosphate → PPi + H+ + Farnesyldiphosphate in the cytosol. Geranyl-diphosphate:isopentenyl-diphosphate geranyltrans-transferase (EC 2.5.1.10), encoded by 152331_._23_._peg_._2314 or 152331_._23_._peg_._2314.
- 8 Isopentenyldiphosphate + Farnesyldiphosphate ⇌ 8 PPi + 8 H+ + Bactoprenyl diphosphate in the cytosol. Undecaprenyl diphosphate synthase (EC 2.5.1.31), encoded by 152331_._23_._peg_._2483.
- 3 Isopentenyldiphosphate + Farnesyldiphosphate → 3 PPi + 3 H+ + all-trans-Hexaprenyl diphosphate in the cytosol. (2E,6E)-farnesyl-diphosphate:isopentenyl-diphosphate farnesyltranstransferase (adding 3 isopentenyl units) (EC 2.5.1.83), no gene assigned.
- 2 NAD + CoA + Mevalonic acid ⇌ 2 NADH + 2 H+ + HMG-CoA in the cytosol. (R)-Mevalonate:NAD+ oxidoreductase (CoA-acetylating) (EC 1.1.1.88), encoded by 152331_._23_._peg_._1732.

Genes: 152331_._23_._peg_._2393, 152331_._23_._peg_._1741, 152331_._23_._peg_._2391, 152331_._23_._peg_._2390, 152331_._23_._peg_._1085, 152331_._23_._peg_._1732, 152331_._23_._peg_._2314, 152331_._23_._peg_._2392, 152331_._23_._peg_._2483

Subsystem: Terpenoid backbone biosynthesis